Nucleotide Salvage Pathway in Acidipropionibacterium acidipropionici CGMCC 1 2230
Subsystem of EMBL GEMs Acidipropionibacterium acidipropionici CGMCC 1 2230, a genome-scale metabolic model of Acidipropionibacterium acidipropionici CGMCC 1 2230. It holds 77 reactions and 41 genes.
The model file names no subsystems; reactions are grouped by the subsystem or pathway that their identifiers have in BiGG, VMH, KEGG or MetaCyc, so a group may be only a fragment of its pathway.

reaction | equation | compartment | EC | gene rule | PMID
Adenosine deaminase | Adenosine + H+ + H2O -> Inosine + Ammonium | cytosol | 3.5.4.4 | ASQ49_RS05575 | -
Purine-nucleoside phosphorylase (Inosine) | Inosine + Phosphate <-> Hypoxanthine + Alpha-D-Ribose 1-phosphate | cytosol | 2.4.2.15 | ASQ49_RS09855 | -
Hypoxanthine phosphoribosyltransferase (Hypoxanthine) | Hypoxanthine + 5-Phospho-alpha-D-ribose 1-diphosphate -> IMP + Diphosphate | cytosol | 2.4.2.8 | hpt or ASQ49_RS15495 | -
Purine-nucleoside phosphorylase (Deoxyinosine) | Deoxyinosine + Phosphate <-> 2-Deoxy-D-ribose 1-phosphate + Hypoxanthine | cytosol | 2.4.2.4 | ASQ49_RS09855 | -
Purine-nucleoside phosphorylase (Deoxyadenosine) | Deoxyadenosine + Phosphate <-> 2-Deoxy-D-ribose 1-phosphate + Adenine | cytosol | 2.4.2.1 | ASQ49_RS09855 | -
Purine-nucleoside phosphorylase (Deoxyguanosine) | Deoxyguanosine + Phosphate <-> 2-Deoxy-D-ribose 1-phosphate + Guanine | cytosol | 2.4.2.4 | ASQ49_RS09855 | -
Thymidine phosphorylase | Phosphate + Thymidine <-> 2-Deoxy-D-ribose 1-phosphate + Thymine | cytosol | 2.4.2.4 | ASQ49_RS11610 | -
Guanine deaminase | Guanine + H+ + H2O -> Ammonium + Xanthine | cytosol | 3.5.4.3 | ASQ49_RS14360 | -
Purine-nucleoside phosphorylase (Xanthosine) | Phosphate + Xanthosine <-> Alpha-D-Ribose 1-phosphate + Xanthine | cytosol | 2.4.2.1 | ASQ49_RS09855 | -
Purine-nucleoside phosphorylase (Adenosine) | Adenosine + Phosphate <-> Adenine + Alpha-D-Ribose 1-phosphate | cytosol | 2.4.2.1 | ASQ49_RS09855 | -
Adenine phosphoribosyltransferase | Adenine + 5-Phospho-alpha-D-ribose 1-diphosphate -> AMP + Diphosphate | cytosol | 2.4.2.8 | ASQ49_RS12575 | -
Purine-nucleoside phosphorylase (Guanosine) | Guanosine + Phosphate <-> Guanine + Alpha-D-Ribose 1-phosphate | cytosol | 2.4.2.15 | ASQ49_RS09855 | -
Guanine phosphoribosyltransferase | Guanine + 5-Phospho-alpha-D-ribose 1-diphosphate -> GMP + Diphosphate | cytosol | 2.4.2.8 | hpt or ASQ49_RS15495 | -
Guanylate kinase (GMP:ATP) | ATP + GMP <-> ADP + GDP | cytosol | 2.7.4.8 | ASQ49_RS09890 or gmk | -
Xanthine phosphoribosyltransferase | 5-Phospho-alpha-D-ribose 1-diphosphate + Xanthine -> Diphosphate + Xanthosine 5'-phosphate | cytosol | 2.4.2.8 | ASQ49_RS15495 | -
Adenylate kinase | AMP + ATP <-> 2 ADP | cytosol | 2.7.4.3 | ASQ49_RS09315 | -
Adentylate kinase (GTP) | AMP + GTP <-> ADP + GDP | cytosol | 2.7.4.4 | ASQ49_RS09315 | -
Adenosine kinase | Adenosine + ATP -> ADP + AMP + H+ | cytosol | 2.7.1.74 | ASQ49_RS09315 | -
Ap4A synthetase | 2 ATP + H+ -> P1,P4-Bis(5'-adenosyl) tetraphosphate + Diphosphate | cytosol | 2.7.7 | lysS | -
Ap4A hydrolase | P1,P4-Bis(5'-adenosyl) tetraphosphate + H2O -> 2 ADP + 2 H+ | cytosol | 3.6.1.41 | ASQ49_RS13275 or ASQ49_RS12900 | -
ATP amine hydrolysis (spontaneous) | ATP + H+ + H2O -> ITP + Ammonium | cytosol | 3.5.4.18 | none (spontaneous) | -
Adentylate kinase (ITP) | AMP + ITP <-> ADP + IDP | cytosol | - | ASQ49_RS09315 | -
Nucleoside-triphosphatase (ITP) | H2O + ITP -> H+ + IDP + Phosphate | cytosol | 3.6.1.5 | rsgA | -
Nucleoside triphosphate pyrophosphorylase (itp) | H2O + ITP -> H+ + IMP + Diphosphate | cytosol | 3.6.1.8 | rdgB or ASQ49_RS16230 | -
Cytosine deaminase | Cytosine + H+ + H2O -> Ammonium + Uracil | cytosol | 3.5.4.1 | ASQ49_RS06850 | -
Uracil phosphoribosyltransferase | 5-Phospho-alpha-D-ribose 1-diphosphate + Uracil -> Diphosphate + UMP | cytosol | 2.4.2.9 | upp or pyrR | -
5'-nucleotidase (UMP) | H2O + UMP -> Phosphate + Uridine | cytosol | 3.1.3.5 | - | -
Uridine kinase  ATPUridine | ATP + Uridine -> ADP + H+ + UMP | cytosol | 2.7.1.48 | ASQ49_RS07405 | -
UMP kinase | ATP + UMP <-> ADP + UDP | cytosol | 2.7.4.4 | cmk or pyrH | -
Uridine kinase (GTP:Uridine) | GTP + Uridine -> GDP + H+ + UMP | cytosol | 2.7.1.48 | ASQ49_RS07405 | -
Cytidine deaminase | Cytidine + H+ + H2O -> Ammonium + Uridine | cytosol | 3.5.4.5 | ASQ49_RS09785 | -
ATP:cytidine 5'-phosphotransferase | ATP + Cytidine -> ADP + CMP + H+ | cytosol | 2.7.1.48 | ASQ49_RS07405 | -
Cytidine kinase (GTP) | Cytidine + GTP -> CMP + GDP + H+ | cytosol | 2.7.1.48 | ASQ49_RS07405 | -
Cytidylate kinase (CMP) | ATP + CMP <-> ADP + CDP | cytosol | 2.7.4.25 | cmk | -
Nucleoside-diphosphate kinase (ATP:CDP) | ATP + CDP <-> ADP + CTP | cytosol | 2.7.4.6 | ndk | -
Nucleoside-triphosphatase (CTP) | CTP + H2O -> CDP + H+ + Phosphate | cytosol | 3.6.1.5 | rsgA | -
Ribonucleoside-diphosphate reductase (CDP) | CDP + Reduced thioredoxin -> DCDP + H2O + Oxidized thioredoxin | cytosol | 1.17.4.1 | trxA or ASQ49_RS13520 or trxA | -
Cytidylate kinase (dCMP) | ATP + DCMP <-> ADP + DCDP | cytosol | 2.7.4.25 | cmk | -
Nucleoside-diphosphate kinase (ATP:dCDP) | ATP + DCDP <-> ADP + DCTP | cytosol | 2.7.4.6 | ndk | -
DCTP deaminase | DCTP + H+ + H2O -> DUTP + Ammonium | cytosol | 3.5.4.13 | WP_081583362.1 | -
DUTP diphosphatase | DUTP + H2O -> DUMP + H+ + Diphosphate | cytosol | 3.6.1.23 | dut or ASQ49_RS16230 | -
Thymidylate synthase | DUMP + 5,10-Methylenetetrahydrofolate -> 7,8-Dihydrofolate + DTMP | cytosol | 2.1.1.45 | ASQ49_RS10090 | -
DTMP kinase | ATP + DTMP <-> ADP + DTDP | cytosol | 2.7.4.9 | tmk | -
Nucleoside-diphosphate kinase (ATP:dTDP) | ATP + DTDP <-> ADP + DTTP | cytosol | 2.7.4.6 | ndk | -
Nucleoside triphosphate pyrophosphorylase (dttp) | DTTP + H2O -> DTMP + H+ + Diphosphate | cytosol | 3.6.1.19 | ASQ49_RS16230 | -
Nucleoside-diphosphate kinase (ATP:dUDP) | ATP + DUDP <-> ADP + DUTP | cytosol | 2.7.4.6 | ndk | -
Nucleoside triphosphate pyrophosphorylase (dctp) | DCTP + H2O -> DCMP + H+ + Diphosphate | cytosol | 3.6.1.65 | ASQ49_RS16230 | -
Nucleoside triphosphate pyrophosphorylase (ctp) | CTP + H2O -> CMP + H+ + Diphosphate | cytosol | 3.6.1.8 | ASQ49_RS16230 | -
Ribonucleoside triphosphate reductase  CTP | CTP + Reduced thioredoxin -> DCTP + H2O + Oxidized thioredoxin | cytosol | 1.17.4.2 | ASQ49_RS04830 | -
Ribonucleoside-triphosphate reductase (CTP) (flavodoxin) | CTP + Flavodoxin (reduced) - obsolete -> DCTP + H2O + Flavodoxin (oxidized) - obsolete | cytosol | - | - | -
Deoxyadenosine deaminase | Deoxyadenosine + H+ + H2O -> Deoxyinosine + Ammonium | cytosol | 3.5.4.4 | - | -
Diguanylate cyclase | 2 GTP -> 2 Diphosphate + Cyclic diguanosine monophosphate | cytosol | - | ASQ49_RS06410 or ASQ49_RS05150 or ASQ49_RS07185 or ASQ49_RS06095 | -
GTP diphosphohydrolase | GTP + 2 H2O -> GMP + 2 H+ + 2 Phosphate | cytosol | 3.6.1.5 | ASQ49_RS12585 | -
GTP amine hydrolysis (spontaneous) | GTP + H+ + H2O -> Ammonium + XTP | cytosol | - | none (spontaneous) | -
Nucleoside triphosphate pyrophosphorylase (xtp) | H2O + XTP -> H+ + Diphosphate + Xanthosine 5'-phosphate | cytosol | 3.6.1.66 | rdgB | -
Linear diguanylate phosphodiesterase | H2O + 5-Phosphoguanylyl(3->5)guanosine -> 2 GMP + H+ | cytosol | - | - | -
Nucleoside-diphosphate kinase (ATP:GDP) | ATP + GDP <-> ADP + GTP | cytosol | 2.7.4.6 | ndk | -
Nucleoside-diphosphate kinase (ATP:UDP) | ATP + UDP <-> ADP + UTP | cytosol | 2.7.4.6 | ndk | -
Nucleoside triphosphate pyrophosphorylase (utp) | H2O + UTP -> H+ + Diphosphate + UMP | cytosol | 3.6.1.8 | ASQ49_RS16230 | -
Ribonucleoside triphosphate reductase  UTP | Reduced thioredoxin + UTP -> DUTP + H2O + Oxidized thioredoxin | cytosol | 1.17.4.2 | ASQ49_RS04830 | -
Nicotinate-nucleotide adenylyltransferase | ATP + H+ + Nicotinate D-ribonucleotide <-> Deamino-NAD+ + Diphosphate | cytosol | 2.7.7.18 | WP_036938399.1 | -
5'-nucleotidase (UMP) | H2O + UMP -> Phosphate + Uridine | periplasm | 3.1.3.5 | WP_097959097.1 | -
Nucleoside-triphosphatase (GTP) | GTP + H2O -> GDP + H+ + Phosphate | cytosol | 3.6.5.6 | rsgA | -
Nucleoside triphosphate pyrophosphorylase (gtp) | GTP + H2O -> GMP + H+ + Diphosphate | cytosol | 3.6.1.8 | ASQ49_RS16230 or WP_076692619.1 | -
Nucleoside triphosphate pyrophosphorylase (atp) | ATP + H2O -> AMP + H+ + Diphosphate | cytosol | 3.6.1.8 | ASQ49_RS16230 | -
Ribonucleoside-diphosphate reductase (ADP) | ADP + Reduced thioredoxin -> DADP + H2O + Oxidized thioredoxin | cytosol | 1.17.4.1 | trxA or ASQ49_RS13520 or trxA | -
Deoxyadenylate kinase | ATP + DAMP <-> ADP + DADP | cytosol | 2.7.4.3 | ASQ49_RS09315 or ASQ49_RS05415 | -
Nucleoside-diphosphate kinase (ATP:dADP) | ATP + DADP <-> ADP + DATP | cytosol | 2.7.4.6 | ndk | -
Nucleoside triphosphate pyrophosphorylase (datp) | DATP + H2O -> DAMP + H+ + Diphosphate | cytosol | 3.6.1.19 | ASQ49_RS16230 | -
Ribonucleoside-diphosphate reductase (GDP) | GDP + Reduced thioredoxin -> DGDP + H2O + Oxidized thioredoxin | cytosol | 1.17.4.1 | trxA or ASQ49_RS13520 or trxA | -
Deoxyguanylate kinase (dGMP:ATP) | ATP + DGMP <-> ADP + DGDP | cytosol | 2.7.4.8 | ASQ49_RS09890 or gmk | -
Nucleoside-diphosphate kinase (ATP:dGDP) | ATP + DGDP <-> ADP + DGTP | cytosol | 2.7.4.6 | ndk | -
Nucleoside triphosphate pyrophosphorylase (dgtp) | DGTP + H2O -> DGMP + H+ + Diphosphate | cytosol | 3.6.1.19 | ASQ49_RS16230 or WP_076692619.1 | -
Nucleoside triphosphate tripolyhydrolase | DGTP + H2O -> Deoxyguanosine + Inorganic triphosphate | cytosol | 3.1.5.1 | ASQ49_RS13885 | -
Ribonucleoside-diphosphate reductase (UDP) | Reduced thioredoxin + UDP -> DUDP + H2O + Oxidized thioredoxin | cytosol | 1.17.4.1 | trxA or ASQ49_RS13520 or trxA | -
Ribonucleoside triphosphate reductase  ATP | ATP + Reduced thioredoxin -> DATP + H2O + Oxidized thioredoxin | cytosol | 1.17.4.2 | ASQ49_RS04830 | -
Ribonucleoside triphosphate reductase  GTP | GTP + Reduced thioredoxin -> DGTP + H2O + Oxidized thioredoxin | cytosol | 1.17.4.2 | ASQ49_RS04830 | -